One subsystem of SRR9220176.asm1 (Gibbons-Lab/2021_microbiome_course_data), a genome-scale metabolic model of an organism or community that the file does not name: 3 reactions and 2 genes.
The model file names no subsystems; reactions are grouped by the subsystem or pathway that their identifiers have in BiGG, VMH, KEGG or MetaCyc, so a group may be only a fragment of its pathway.

- L-Aspartate + Nicotinamide adenine dinucleotide -> 2 H+ + Iminoaspartate + Nicotinamide adenine dinucleotide - reduced in the cytosol. L-aspartate oxidase (EC 1.4.1.21), encoded by k141_27_7. Rhea 42440, 42441; KEGG R07410; MetaNetX MNXR96089.
- L-Aspartate + Nicotinamide adenine dinucleotide phosphate -> 2 H+ + Iminoaspartate + Nicotinamide adenine dinucleotide phosphate - reduced in the cytosol. L-aspartate oxidase (EC 1.4.1.21), encoded by k141_27_7. Rhea 42444, 42445; KEGG R07407; MetaNetX MNXR96090.
- H+ + Nicotinate + 5-Phospho-alpha-D-ribose 1-diphosphate <-> Nicotinate D-ribonucleotide + Diphosphate in the cytosol. NAPRTase (rev) (EC 2.4.2.11), encoded by k141_250_27. Rhea 13393, 13394; MetaNetX MNXR101910.

Genes: k141_27_7, k141_250_27

Subsystem: Nicotinate and nicotinamide metabolism